Glyoxylate and dicarboxylate metabolism in Weissella oryzae
Subsystem of 1129792.0 (lanl/friendlyNets), a genome-scale metabolic model of Weissella oryzae. It holds 6 reactions and 4 genes.
The model file names no subsystems; reactions are grouped by the subsystem or pathway that their identifiers have in BiGG, VMH, KEGG or MetaCyc, so a group may be only a fragment of its pathway.

- Glycerate + NAD <-> Tartronate semialdehyde + NADH + H+ in the cytosol. (R)-Glycerate:NAD+ oxidoreductase (EC 1.1.1.60), encoded by GAK30974.1.
- NADP + Glycerate <-> NADPH + H+ + Tartronate semialdehyde in the cytosol. (R)-Glycerate:NADP+ oxidoreductase (EC 1.1.1.60), encoded by GAK30974.1.
- Glycolate + NADP <-> Glyoxalate + NADPH + H+ in the cytosol. Glycolate:NADP+ oxidoreductase (EC 1.1.1.26, 1.1.1.79), encoded by GAK30181.1 or GAK30181.1.
- NAD + Glycolate <-> NADH + Glyoxalate + H+ in the cytosol. Glycolate:NAD+ oxidoreductase (EC 1.1.1.26, 1.1.1.29, 1.1.99.14), encoded by GAK30181.1.
- 2 H2O + O2 -> 2 H2O2 in the cytosol. hydrogen-peroxide:hydrogen-peroxide oxidoreductase (EC 1.11.1.21, 1.11.1.6), encoded by GAK30848.1.
- NAD + Formate -> NADH + CO2 in the cytosol. Formate:NAD+ oxidoreductase (EC 1.17.1.9, 1.2.1.2), encoded by GAK32131.1.

Genes: GAK30974.1, GAK30181.1, GAK30848.1, GAK32131.1